One subsystem of AGORA2 Staphylococcus aureus subsp aureus IS 189, a genome-scale metabolic model of Staphylococcus aureus subsp aureus IS 189, version 2.01: 10 reactions and 9 genes.

- 5-amino-1-(5-phospho-D-ribosyl)imidazole-4-carboxylate + H+ -> 5-amino-1-(5-phospho-D-ribosyl)imidazole + CO2 in the cytosol. 5aizc decarboxylase (EC 4.1.1.21), encoded by (IS189_1655 and IS189_1654) or IS189_1654 or IS189_1655.
- Adenosine + H2O -> Adenine + D-ribose in the cytosol. adenosine hydrolase (EC 3.2.2.8), encoded by IS189_2187.
- 2-deoxyadenosine + phosphate <-> 2-Deoxy-D-ribose 1-phosphate + Adenine in the cytosol. Purine-Nucleoside Phosphorylase (Deoxyadenosine) (EC 2.4.2.1), encoded by IS189_2009 or IS189_0577.
- Deoxyguanosine + phosphate <-> 2-Deoxy-D-ribose 1-phosphate + Guanine in the cytosol. Purine-Nucleoside Phosphorylase (Deoxyguanosine) (EC 2.4.2.1, 2.4.2.4), encoded by IS189_2009 or IS189_0577.
- Deoxyinosine + phosphate <-> 2-Deoxy-D-ribose 1-phosphate + Hypoxanthine in the cytosol. Purine-Nucleoside Phosphorylase (Deoxyinosine) (EC 2.4.2.1, 2.4.2.4), encoded by IS189_0577 or IS189_2009.
- Inosine + phosphate <-> Hypoxanthine + alpha-D-Ribose 1-phosphate in the cytosol. Purine-Nucleoside Phosphorylase (Inosine) (EC 2.4.2.1, 2.4.2.15), encoded by IS189_0577 or IS189_2009.
- Guanosine + phosphate <-> Guanine + alpha-D-Ribose 1-phosphate in the cytosol. Purine-Nucleoside Phosphorylase (Guanosine) (EC 2.4.2.1, 2.4.2.15), encoded by IS189_2009 or IS189_0577.
- H2O + IMP -> Inosine + phosphate in the cytosol. 5-Nucleotidase (IMP) (EC 3.1.3.5, 3.1.3.99), encoded by IS189_0242.
- 5-Phospho-alpha-D-ribose 1-diphosphate + Xanthine -> Diphosphate + Xanthosine 5-phosphate in the cytosol. xanthine phosphoribosyltransferase (EC 2.4.2.22, 2.4.2.8), encoded by 904787.3.2297.peg.
- Diphosphate + Xanthosine 5-phosphate <-> 5-Phospho-alpha-D-ribose 1-diphosphate + Xanthine in the cytosol. Xanthine phosphoribosyltransferase, reversible (EC 2.4.2.22, 2.4.2.8), encoded by IS189_2999 or IS189_0414.

Subsystem: Purine catabolism